Butanoate metabolism in Lactobacillus apis
Subsystem of Lactobacillus_apis_Hma11GF (mSoraya/microbial_interactions), a genome-scale metabolic model of Lactobacillus apis. It holds 3 reactions and 1 gene.
The model file names no subsystems; reactions are grouped by the subsystem or pathway that their identifiers have in BiGG, VMH, KEGG or MetaCyc, so a group may be only a fragment of its pathway.

1. Butyrate kinase (BUTKr), EC 2.7.2.7
   ATP + Butyrate (n-C4:0) -> ADP + Butanoyl phosphate  (cytosol)

2. Phosphate butyryltransferase (PBUTT), EC 2.3.1.19
   Butanoyl-CoA + Phosphate <-> CoA + Butanoyl phosphate  (cytosol)
   Genes: WP_046306538.1

3. HCO3 equilibration reaction (HCO3E), EC 4.2.1.1
   CO2 + H2O <-> H+ + Bicarbonate  (cytosol)
   Genes: none (spontaneous)